ecMouseGEM_batch (ecModels, model): Vitamin E metabolism (part 4 of 4)
Organism: an organism that the file does not name
472 reactions and 46 genes.

- 4.9017e-08 prot_Q8BH95 [cytosol] + pmet_MA-R06435 [mitochondria] → 5-carboxy-alpha-chromanol [mitochondria] + acetyl-CoA [mitochondria] + AMP [mitochondria] + H+ [mitochondria] + H2O2 [mitochondria] + PPi [mitochondria]. (No19), encoded by Echs1.
- 5.144e-07 prot_P42125 [cytosol] + pmet_MA-R06435 [mitochondria] → 5-carboxy-alpha-chromanol [mitochondria] + acetyl-CoA [mitochondria] + AMP [mitochondria] + H+ [mitochondria] + H2O2 [mitochondria] + PPi [mitochondria]. (No20), encoded by Eci1.
- 5.144e-07 prot_Q9WUR2 [cytosol] + pmet_MA-R06435 [mitochondria] → 5-carboxy-alpha-chromanol [mitochondria] + acetyl-CoA [mitochondria] + AMP [mitochondria] + H+ [mitochondria] + H2O2 [mitochondria] + PPi [mitochondria]. (No21), encoded by Eci2.
- 1.5288e-07 prot_Q61425 [cytosol] + pmet_MA-R06435 [mitochondria] → 5-carboxy-alpha-chromanol [mitochondria] + acetyl-CoA [mitochondria] + AMP [mitochondria] + H+ [mitochondria] + H2O2 [mitochondria] + PPi [mitochondria]. (No22), encoded by Hadh.
- 4.9017e-08 prot_Q8BMS1 [cytosol] + pmet_MA-R06435 [mitochondria] → 5-carboxy-alpha-chromanol [mitochondria] + acetyl-CoA [mitochondria] + AMP [mitochondria] + H+ [mitochondria] + H2O2 [mitochondria] + PPi [mitochondria]. (No23), encoded by Hadha.
- 1.8769e-05 prot_Q99JY0 [cytosol] + pmet_MA-R06435 [mitochondria] → 5-carboxy-alpha-chromanol [mitochondria] + acetyl-CoA [mitochondria] + AMP [mitochondria] + H+ [mitochondria] + H2O2 [mitochondria] + PPi [mitochondria]. (No24), encoded by Hadhb.
- 1.292e-06 prot_O08756 [cytosol] + pmet_MA-R06435 [mitochondria] → 5-carboxy-alpha-chromanol [mitochondria] + acetyl-CoA [mitochondria] + AMP [mitochondria] + H+ [mitochondria] + H2O2 [mitochondria] + PPi [mitochondria]. (No25), encoded by Hsd17b10.
- 1.4172e-06 prot_P51660 [cytosol] + pmet_MA-R06435 [mitochondria] → 5-carboxy-alpha-chromanol [mitochondria] + acetyl-CoA [mitochondria] + AMP [mitochondria] + H+ [mitochondria] + H2O2 [mitochondria] + PPi [mitochondria]. (No26), encoded by Hsd17b4.
- 4.6296e-05 prot_Q60714 [cytosol] + pmet_MA-R06435 [mitochondria] → 5-carboxy-alpha-chromanol [mitochondria] + acetyl-CoA [mitochondria] + AMP [mitochondria] + H+ [mitochondria] + H2O2 [mitochondria] + PPi [mitochondria]. (No27), encoded by Slc27a1.
- 4.6296e-05 prot_O35488 [cytosol] + pmet_MA-R06435 [mitochondria] → 5-carboxy-alpha-chromanol [mitochondria] + acetyl-CoA [mitochondria] + AMP [mitochondria] + H+ [mitochondria] + H2O2 [mitochondria] + PPi [mitochondria]. (No28), encoded by Slc27a2.
- 4.6296e-05 prot_O88561 [cytosol] + pmet_MA-R06435 [mitochondria] → 5-carboxy-alpha-chromanol [mitochondria] + acetyl-CoA [mitochondria] + AMP [mitochondria] + H+ [mitochondria] + H2O2 [mitochondria] + PPi [mitochondria]. (No29), encoded by Slc27a3.
- 4.6296e-05 prot_Q91VE0 [cytosol] + pmet_MA-R06435 [mitochondria] → 5-carboxy-alpha-chromanol [mitochondria] + acetyl-CoA [mitochondria] + AMP [mitochondria] + H+ [mitochondria] + H2O2 [mitochondria] + PPi [mitochondria]. (No30), encoded by Slc27a4.
- 1.8769e-05 prot_Q921H8 [cytosol] + pmet_MA-R06433 [mitochondria] → 9-carboxy-alpha-tocotrienol [mitochondria] + acetyl-CoA [mitochondria] + AMP [mitochondria] + 2 H+ [mitochondria] + H2O2 [mitochondria] + NADH [mitochondria] + PPi [mitochondria]. (No2), encoded by Acaa1a.
- 1.8769e-05 prot_Q8VCH0 [cytosol] + pmet_MA-R06433 [mitochondria] → 9-carboxy-alpha-tocotrienol [mitochondria] + acetyl-CoA [mitochondria] + AMP [mitochondria] + 2 H+ [mitochondria] + H2O2 [mitochondria] + NADH [mitochondria] + PPi [mitochondria]. (No3), encoded by Acaa1b.
- 6.1728e-07 prot_Q8BWT1 [cytosol] + pmet_MA-R06433 [mitochondria] → 9-carboxy-alpha-tocotrienol [mitochondria] + acetyl-CoA [mitochondria] + AMP [mitochondria] + 2 H+ [mitochondria] + H2O2 [mitochondria] + NADH [mitochondria] + PPi [mitochondria]. (No4), encoded by Acaa2.
- 6.1728e-07 prot_O55137 [cytosol] + pmet_MA-R06433 [mitochondria] → 9-carboxy-alpha-tocotrienol [mitochondria] + acetyl-CoA [mitochondria] + AMP [mitochondria] + 2 H+ [mitochondria] + H2O2 [mitochondria] + NADH [mitochondria] + PPi [mitochondria]. (No5), encoded by Acot1.
- 6.1728e-07 prot_Q9QYR9 [cytosol] + pmet_MA-R06433 [mitochondria] → 9-carboxy-alpha-tocotrienol [mitochondria] + acetyl-CoA [mitochondria] + AMP [mitochondria] + 2 H+ [mitochondria] + H2O2 [mitochondria] + NADH [mitochondria] + PPi [mitochondria]. (No6), encoded by Acot2.
- 6.1728e-07 prot_Q9QYR7 [cytosol] + pmet_MA-R06433 [mitochondria] → 9-carboxy-alpha-tocotrienol [mitochondria] + acetyl-CoA [mitochondria] + AMP [mitochondria] + 2 H+ [mitochondria] + H2O2 [mitochondria] + NADH [mitochondria] + PPi [mitochondria]. (No7), encoded by Acot3.
- 6.1728e-07 prot_Q8BWN8 [cytosol] + pmet_MA-R06433 [mitochondria] → 9-carboxy-alpha-tocotrienol [mitochondria] + acetyl-CoA [mitochondria] + AMP [mitochondria] + 2 H+ [mitochondria] + H2O2 [mitochondria] + NADH [mitochondria] + PPi [mitochondria]. (No8), encoded by Acot4.
- 6.1728e-07 prot_Q91V12 [cytosol] + pmet_MA-R06433 [mitochondria] → 9-carboxy-alpha-tocotrienol [mitochondria] + acetyl-CoA [mitochondria] + AMP [mitochondria] + 2 H+ [mitochondria] + H2O2 [mitochondria] + NADH [mitochondria] + PPi [mitochondria]. (No9), encoded by Acot7.
- 6.1728e-07 prot_P58137 [cytosol] + pmet_MA-R06433 [mitochondria] → 9-carboxy-alpha-tocotrienol [mitochondria] + acetyl-CoA [mitochondria] + AMP [mitochondria] + 2 H+ [mitochondria] + H2O2 [mitochondria] + NADH [mitochondria] + PPi [mitochondria]. (No10), encoded by Acot8.
- 8.0051e-05 prot_Q9R0H0 [cytosol] + pmet_MA-R06433 [mitochondria] → 9-carboxy-alpha-tocotrienol [mitochondria] + acetyl-CoA [mitochondria] + AMP [mitochondria] + 2 H+ [mitochondria] + H2O2 [mitochondria] + NADH [mitochondria] + PPi [mitochondria]. (No11), encoded by Acox1.
- 8.0051e-05 prot_Q9EPL9 [cytosol] + pmet_MA-R06433 [mitochondria] → 9-carboxy-alpha-tocotrienol [mitochondria] + acetyl-CoA [mitochondria] + AMP [mitochondria] + 2 H+ [mitochondria] + H2O2 [mitochondria] + NADH [mitochondria] + PPi [mitochondria]. (No12), encoded by Acox3.
- 4.6296e-05 prot_Q8VCW8 [cytosol] + pmet_MA-R06433 [mitochondria] → 9-carboxy-alpha-tocotrienol [mitochondria] + acetyl-CoA [mitochondria] + AMP [mitochondria] + 2 H+ [mitochondria] + H2O2 [mitochondria] + NADH [mitochondria] + PPi [mitochondria]. (No13), encoded by Acsf2.
- 4.6296e-05 prot_Q3URE1 [cytosol] + pmet_MA-R06433 [mitochondria] → 9-carboxy-alpha-tocotrienol [mitochondria] + acetyl-CoA [mitochondria] + AMP [mitochondria] + 2 H+ [mitochondria] + H2O2 [mitochondria] + NADH [mitochondria] + PPi [mitochondria]. (No14), encoded by Acsf3.
- 4.5612e-06 prot_O09174 [cytosol] + pmet_MA-R06433 [mitochondria] → 9-carboxy-alpha-tocotrienol [mitochondria] + acetyl-CoA [mitochondria] + AMP [mitochondria] + 2 H+ [mitochondria] + H2O2 [mitochondria] + NADH [mitochondria] + PPi [mitochondria]. (No15), encoded by Amacr.
- 6.1728e-07 prot_Q91X34 [cytosol] + pmet_MA-R06433 [mitochondria] → 9-carboxy-alpha-tocotrienol [mitochondria] + acetyl-CoA [mitochondria] + AMP [mitochondria] + 2 H+ [mitochondria] + H2O2 [mitochondria] + NADH [mitochondria] + PPi [mitochondria]. (No16), encoded by Baat.
- 0.0011111 prot_Q9CQ62 [cytosol] + pmet_MA-R06433 [mitochondria] → 9-carboxy-alpha-tocotrienol [mitochondria] + acetyl-CoA [mitochondria] + AMP [mitochondria] + 2 H+ [mitochondria] + H2O2 [mitochondria] + NADH [mitochondria] + PPi [mitochondria]. (No17), encoded by Decr1.
- 0.0011111 prot_Q9WV68 [cytosol] + pmet_MA-R06433 [mitochondria] → 9-carboxy-alpha-tocotrienol [mitochondria] + acetyl-CoA [mitochondria] + AMP [mitochondria] + 2 H+ [mitochondria] + H2O2 [mitochondria] + NADH [mitochondria] + PPi [mitochondria]. (No18), encoded by Decr2.
- 4.9017e-08 prot_Q8BH95 [cytosol] + pmet_MA-R06433 [mitochondria] → 9-carboxy-alpha-tocotrienol [mitochondria] + acetyl-CoA [mitochondria] + AMP [mitochondria] + 2 H+ [mitochondria] + H2O2 [mitochondria] + NADH [mitochondria] + PPi [mitochondria]. (No19), encoded by Echs1.
- 5.144e-07 prot_P42125 [cytosol] + pmet_MA-R06433 [mitochondria] → 9-carboxy-alpha-tocotrienol [mitochondria] + acetyl-CoA [mitochondria] + AMP [mitochondria] + 2 H+ [mitochondria] + H2O2 [mitochondria] + NADH [mitochondria] + PPi [mitochondria]. (No20), encoded by Eci1.
- 5.144e-07 prot_Q9WUR2 [cytosol] + pmet_MA-R06433 [mitochondria] → 9-carboxy-alpha-tocotrienol [mitochondria] + acetyl-CoA [mitochondria] + AMP [mitochondria] + 2 H+ [mitochondria] + H2O2 [mitochondria] + NADH [mitochondria] + PPi [mitochondria]. (No21), encoded by Eci2.
- 1.5288e-07 prot_Q61425 [cytosol] + pmet_MA-R06433 [mitochondria] → 9-carboxy-alpha-tocotrienol [mitochondria] + acetyl-CoA [mitochondria] + AMP [mitochondria] + 2 H+ [mitochondria] + H2O2 [mitochondria] + NADH [mitochondria] + PPi [mitochondria]. (No22), encoded by Hadh.
- 4.9017e-08 prot_Q8BMS1 [cytosol] + pmet_MA-R06433 [mitochondria] → 9-carboxy-alpha-tocotrienol [mitochondria] + acetyl-CoA [mitochondria] + AMP [mitochondria] + 2 H+ [mitochondria] + H2O2 [mitochondria] + NADH [mitochondria] + PPi [mitochondria]. (No23), encoded by Hadha.
- 1.8769e-05 prot_Q99JY0 [cytosol] + pmet_MA-R06433 [mitochondria] → 9-carboxy-alpha-tocotrienol [mitochondria] + acetyl-CoA [mitochondria] + AMP [mitochondria] + 2 H+ [mitochondria] + H2O2 [mitochondria] + NADH [mitochondria] + PPi [mitochondria]. (No24), encoded by Hadhb.
- 1.5288e-07 prot_O08756 [cytosol] + pmet_MA-R06433 [mitochondria] → 9-carboxy-alpha-tocotrienol [mitochondria] + acetyl-CoA [mitochondria] + AMP [mitochondria] + 2 H+ [mitochondria] + H2O2 [mitochondria] + NADH [mitochondria] + PPi [mitochondria]. (No25), encoded by Hsd17b10.
- 1.4172e-06 prot_P51660 [cytosol] + pmet_MA-R06433 [mitochondria] → 9-carboxy-alpha-tocotrienol [mitochondria] + acetyl-CoA [mitochondria] + AMP [mitochondria] + 2 H+ [mitochondria] + H2O2 [mitochondria] + NADH [mitochondria] + PPi [mitochondria]. (No26), encoded by Hsd17b4.
- 4.6296e-05 prot_Q60714 [cytosol] + pmet_MA-R06433 [mitochondria] → 9-carboxy-alpha-tocotrienol [mitochondria] + acetyl-CoA [mitochondria] + AMP [mitochondria] + 2 H+ [mitochondria] + H2O2 [mitochondria] + NADH [mitochondria] + PPi [mitochondria]. (No27), encoded by Slc27a1.
- 4.6296e-05 prot_O35488 [cytosol] + pmet_MA-R06433 [mitochondria] → 9-carboxy-alpha-tocotrienol [mitochondria] + acetyl-CoA [mitochondria] + AMP [mitochondria] + 2 H+ [mitochondria] + H2O2 [mitochondria] + NADH [mitochondria] + PPi [mitochondria]. (No28), encoded by Slc27a2.
- 4.6296e-05 prot_O88561 [cytosol] + pmet_MA-R06433 [mitochondria] → 9-carboxy-alpha-tocotrienol [mitochondria] + acetyl-CoA [mitochondria] + AMP [mitochondria] + 2 H+ [mitochondria] + H2O2 [mitochondria] + NADH [mitochondria] + PPi [mitochondria]. (No29), encoded by Slc27a3.
- 4.6296e-05 prot_Q91VE0 [cytosol] + pmet_MA-R06433 [mitochondria] → 9-carboxy-alpha-tocotrienol [mitochondria] + acetyl-CoA [mitochondria] + AMP [mitochondria] + 2 H+ [mitochondria] + H2O2 [mitochondria] + NADH [mitochondria] + PPi [mitochondria]. (No30), encoded by Slc27a4.
- 1.8769e-05 prot_Q921H8 [cytosol] + pmet_MA-R06432 [mitochondria] → 11-carboxy-alpha-tocotrienol [mitochondria] + AMP [mitochondria] + 2 H+ [mitochondria] + NADH [mitochondria] + PPi [mitochondria] + propanoyl-CoA [mitochondria]. (No2), encoded by Acaa1a.
- 1.8769e-05 prot_Q8VCH0 [cytosol] + pmet_MA-R06432 [mitochondria] → 11-carboxy-alpha-tocotrienol [mitochondria] + AMP [mitochondria] + 2 H+ [mitochondria] + NADH [mitochondria] + PPi [mitochondria] + propanoyl-CoA [mitochondria]. (No3), encoded by Acaa1b.
- 6.1728e-07 prot_Q8BWT1 [cytosol] + pmet_MA-R06432 [mitochondria] → 11-carboxy-alpha-tocotrienol [mitochondria] + AMP [mitochondria] + 2 H+ [mitochondria] + NADH [mitochondria] + PPi [mitochondria] + propanoyl-CoA [mitochondria]. (No4), encoded by Acaa2.
- 6.1728e-07 prot_O55137 [cytosol] + pmet_MA-R06432 [mitochondria] → 11-carboxy-alpha-tocotrienol [mitochondria] + AMP [mitochondria] + 2 H+ [mitochondria] + NADH [mitochondria] + PPi [mitochondria] + propanoyl-CoA [mitochondria]. (No5), encoded by Acot1.
- 6.1728e-07 prot_Q9QYR9 [cytosol] + pmet_MA-R06432 [mitochondria] → 11-carboxy-alpha-tocotrienol [mitochondria] + AMP [mitochondria] + 2 H+ [mitochondria] + NADH [mitochondria] + PPi [mitochondria] + propanoyl-CoA [mitochondria]. (No6), encoded by Acot2.
- 6.1728e-07 prot_Q9QYR7 [cytosol] + pmet_MA-R06432 [mitochondria] → 11-carboxy-alpha-tocotrienol [mitochondria] + AMP [mitochondria] + 2 H+ [mitochondria] + NADH [mitochondria] + PPi [mitochondria] + propanoyl-CoA [mitochondria]. (No7), encoded by Acot3.
- 6.1728e-07 prot_Q8BWN8 [cytosol] + pmet_MA-R06432 [mitochondria] → 11-carboxy-alpha-tocotrienol [mitochondria] + AMP [mitochondria] + 2 H+ [mitochondria] + NADH [mitochondria] + PPi [mitochondria] + propanoyl-CoA [mitochondria]. (No8), encoded by Acot4.
- 6.1728e-07 prot_Q91V12 [cytosol] + pmet_MA-R06432 [mitochondria] → 11-carboxy-alpha-tocotrienol [mitochondria] + AMP [mitochondria] + 2 H+ [mitochondria] + NADH [mitochondria] + PPi [mitochondria] + propanoyl-CoA [mitochondria]. (No9), encoded by Acot7.
- 6.1728e-07 prot_P58137 [cytosol] + pmet_MA-R06432 [mitochondria] → 11-carboxy-alpha-tocotrienol [mitochondria] + AMP [mitochondria] + 2 H+ [mitochondria] + NADH [mitochondria] + PPi [mitochondria] + propanoyl-CoA [mitochondria]. (No10), encoded by Acot8.
- 8.0051e-05 prot_Q9R0H0 [cytosol] + pmet_MA-R06432 [mitochondria] → 11-carboxy-alpha-tocotrienol [mitochondria] + AMP [mitochondria] + 2 H+ [mitochondria] + NADH [mitochondria] + PPi [mitochondria] + propanoyl-CoA [mitochondria]. (No11), encoded by Acox1.
- 8.0051e-05 prot_Q9EPL9 [cytosol] + pmet_MA-R06432 [mitochondria] → 11-carboxy-alpha-tocotrienol [mitochondria] + AMP [mitochondria] + 2 H+ [mitochondria] + NADH [mitochondria] + PPi [mitochondria] + propanoyl-CoA [mitochondria]. (No12), encoded by Acox3.
- 4.6296e-05 prot_Q8VCW8 [cytosol] + pmet_MA-R06432 [mitochondria] → 11-carboxy-alpha-tocotrienol [mitochondria] + AMP [mitochondria] + 2 H+ [mitochondria] + NADH [mitochondria] + PPi [mitochondria] + propanoyl-CoA [mitochondria]. (No13), encoded by Acsf2.
- 4.6296e-05 prot_Q3URE1 [cytosol] + pmet_MA-R06432 [mitochondria] → 11-carboxy-alpha-tocotrienol [mitochondria] + AMP [mitochondria] + 2 H+ [mitochondria] + NADH [mitochondria] + PPi [mitochondria] + propanoyl-CoA [mitochondria]. (No14), encoded by Acsf3.
- 4.5612e-06 prot_O09174 [cytosol] + pmet_MA-R06432 [mitochondria] → 11-carboxy-alpha-tocotrienol [mitochondria] + AMP [mitochondria] + 2 H+ [mitochondria] + NADH [mitochondria] + PPi [mitochondria] + propanoyl-CoA [mitochondria]. (No15), encoded by Amacr.
- 6.1728e-07 prot_Q91X34 [cytosol] + pmet_MA-R06432 [mitochondria] → 11-carboxy-alpha-tocotrienol [mitochondria] + AMP [mitochondria] + 2 H+ [mitochondria] + NADH [mitochondria] + PPi [mitochondria] + propanoyl-CoA [mitochondria]. (No16), encoded by Baat.
- 4.9017e-08 prot_Q8BH95 [cytosol] + pmet_MA-R06432 [mitochondria] → 11-carboxy-alpha-tocotrienol [mitochondria] + AMP [mitochondria] + 2 H+ [mitochondria] + NADH [mitochondria] + PPi [mitochondria] + propanoyl-CoA [mitochondria]. (No17), encoded by Echs1.
- 1.5288e-07 prot_Q61425 [cytosol] + pmet_MA-R06432 [mitochondria] → 11-carboxy-alpha-tocotrienol [mitochondria] + AMP [mitochondria] + 2 H+ [mitochondria] + NADH [mitochondria] + PPi [mitochondria] + propanoyl-CoA [mitochondria]. (No18), encoded by Hadh.
- 4.9017e-08 prot_Q8BMS1 [cytosol] + pmet_MA-R06432 [mitochondria] → 11-carboxy-alpha-tocotrienol [mitochondria] + AMP [mitochondria] + 2 H+ [mitochondria] + NADH [mitochondria] + PPi [mitochondria] + propanoyl-CoA [mitochondria]. (No19), encoded by Hadha.
- 1.8769e-05 prot_Q99JY0 [cytosol] + pmet_MA-R06432 [mitochondria] → 11-carboxy-alpha-tocotrienol [mitochondria] + AMP [mitochondria] + 2 H+ [mitochondria] + NADH [mitochondria] + PPi [mitochondria] + propanoyl-CoA [mitochondria]. (No20), encoded by Hadhb.
- 1.5288e-07 prot_O08756 [cytosol] + pmet_MA-R06432 [mitochondria] → 11-carboxy-alpha-tocotrienol [mitochondria] + AMP [mitochondria] + 2 H+ [mitochondria] + NADH [mitochondria] + PPi [mitochondria] + propanoyl-CoA [mitochondria]. (No21), encoded by Hsd17b10.
- 1.4172e-06 prot_P51660 [cytosol] + pmet_MA-R06432 [mitochondria] → 11-carboxy-alpha-tocotrienol [mitochondria] + AMP [mitochondria] + 2 H+ [mitochondria] + NADH [mitochondria] + PPi [mitochondria] + propanoyl-CoA [mitochondria]. (No22), encoded by Hsd17b4.
- 4.6296e-05 prot_Q60714 [cytosol] + pmet_MA-R06432 [mitochondria] → 11-carboxy-alpha-tocotrienol [mitochondria] + AMP [mitochondria] + 2 H+ [mitochondria] + NADH [mitochondria] + PPi [mitochondria] + propanoyl-CoA [mitochondria]. (No23), encoded by Slc27a1.
- 4.6296e-05 prot_O35488 [cytosol] + pmet_MA-R06432 [mitochondria] → 11-carboxy-alpha-tocotrienol [mitochondria] + AMP [mitochondria] + 2 H+ [mitochondria] + NADH [mitochondria] + PPi [mitochondria] + propanoyl-CoA [mitochondria]. (No24), encoded by Slc27a2.
- 4.6296e-05 prot_O88561 [cytosol] + pmet_MA-R06432 [mitochondria] → 11-carboxy-alpha-tocotrienol [mitochondria] + AMP [mitochondria] + 2 H+ [mitochondria] + NADH [mitochondria] + PPi [mitochondria] + propanoyl-CoA [mitochondria]. (No25), encoded by Slc27a3.
- 4.6296e-05 prot_Q91VE0 [cytosol] + pmet_MA-R06432 [mitochondria] → 11-carboxy-alpha-tocotrienol [mitochondria] + AMP [mitochondria] + 2 H+ [mitochondria] + NADH [mitochondria] + PPi [mitochondria] + propanoyl-CoA [mitochondria]. (No26), encoded by Slc27a4.
- gamma-tocotrienol + H+ + NADPH + O2 → pmet_MA-R06441 in the cytosol. (arm), encoded by Cyp4f14 or Cyp4f18 or Cyp4f39.
- 0.00010808 prot_Q9EP75 + pmet_MA-R06441 → 13-hydroxy-gamma-tocotrienol + H2O + NADP+ in the cytosol. (No1), encoded by Cyp4f14.
- 13-hydroxy-gamma-tocotrienol + H+ + 2 NADPH + 2 O2 → pmet_MA-R06443 in the cytosol. (arm), encoded by Cyp4f14 or Cyp4f18 or Cyp4f39.
- 0.00021617 prot_Q9EP75 + pmet_MA-R06443 → 13-carboxy-gamma-tocotrienol + 3 H2O + 2 NADP+ in the cytosol. (No1), encoded by Cyp4f14.
- 0.00021617 prot_Q99N16 + pmet_MA-R06443 → 13-carboxy-gamma-tocotrienol + 3 H2O + 2 NADP+ in the cytosol. (No2), encoded by Cyp4f18.
- 0.00010808 prot_Q99N16 + pmet_MA-R06441 → 13-hydroxy-gamma-tocotrienol + H2O + NADP+ in the cytosol. (No2), encoded by Cyp4f18.
- gamma-tocotrienol + H+ + NADPH + O2 → pmet_MA-R06442 in the endoplasmic reticulum. (arm), encoded by Cyp4f14 or Cyp4f18 or Cyp4f39.
- 0.00010808 prot_Q9EP75 [cytosol] + pmet_MA-R06442 [endoplasmic reticulum] → 13-hydroxy-gamma-tocotrienol [endoplasmic reticulum] + H2O [endoplasmic reticulum] + NADP+ [endoplasmic reticulum]. (No1), encoded by Cyp4f14.
- 13-hydroxy-gamma-tocotrienol + H+ + 2 NADPH + 2 O2 → pmet_MA-R06444 in the endoplasmic reticulum. (arm), encoded by Cyp4f14 or Cyp4f18 or Cyp4f39.
- 0.00021617 prot_Q9EP75 [cytosol] + pmet_MA-R06444 [endoplasmic reticulum] → 13-carboxy-gamma-tocotrienol [endoplasmic reticulum] + 3 H2O [endoplasmic reticulum] + 2 NADP+ [endoplasmic reticulum]. (No1), encoded by Cyp4f14.
- 0.00021617 prot_Q99N16 [cytosol] + pmet_MA-R06444 [endoplasmic reticulum] → 13-carboxy-gamma-tocotrienol [endoplasmic reticulum] + 3 H2O [endoplasmic reticulum] + 2 NADP+ [endoplasmic reticulum]. (No2), encoded by Cyp4f18.
- 0.00010808 prot_Q99N16 [cytosol] + pmet_MA-R06442 [endoplasmic reticulum] → 13-hydroxy-gamma-tocotrienol [endoplasmic reticulum] + H2O [endoplasmic reticulum] + NADP+ [endoplasmic reticulum]. (No2), encoded by Cyp4f18.
- gamma-tocopherol + H+ + NADPH + O2 → pmet_MA-R06465 in the endoplasmic reticulum. (arm), encoded by Cyp4f14 or Cyp4f18 or Cyp4f39.
- 0.00010808 prot_Q9EP75 [cytosol] + pmet_MA-R06465 [endoplasmic reticulum] → 13-hydroxy-gamma-tocopherol [endoplasmic reticulum] + H2O [endoplasmic reticulum] + NADP+ [endoplasmic reticulum]. (No1), encoded by Cyp4f14.
- 13-hydroxy-gamma-tocopherol + H+ + 2 NADPH + 2 O2 → pmet_MA-R06467 in the endoplasmic reticulum. (arm), encoded by Cyp4f14 or Cyp4f18 or Cyp4f39.
- 0.00021617 prot_Q9EP75 [cytosol] + pmet_MA-R06467 [endoplasmic reticulum] → 13-carboxy-gamma-tocopherol [endoplasmic reticulum] + 3 H2O [endoplasmic reticulum] + 2 NADP+ [endoplasmic reticulum]. (No1), encoded by Cyp4f14.
- 0.00021617 prot_Q99N16 [cytosol] + pmet_MA-R06467 [endoplasmic reticulum] → 13-carboxy-gamma-tocopherol [endoplasmic reticulum] + 3 H2O [endoplasmic reticulum] + 2 NADP+ [endoplasmic reticulum]. (No2), encoded by Cyp4f18.
- 0.00010808 prot_Q99N16 [cytosol] + pmet_MA-R06465 [endoplasmic reticulum] → 13-hydroxy-gamma-tocopherol [endoplasmic reticulum] + H2O [endoplasmic reticulum] + NADP+ [endoplasmic reticulum]. (No2), encoded by Cyp4f18.
- alpha-tocopherol + H+ + NADPH + O2 → pmet_MA-R06476 in the cytosol. (arm), encoded by Cyp4f14 or Cyp4f18 or Cyp4f39.
- 0.00010808 prot_Q9EP75 + pmet_MA-R06476 → 13-hydroxy-alpha-tocopherol + H2O + NADP+ in the cytosol. (No1), encoded by Cyp4f14.
- 13-hydroxy-alpha-tocopherol + H+ + 2 NADPH + 2 O2 → pmet_MA-R06478 in the cytosol. (arm), encoded by Cyp4f14 or Cyp4f18 or Cyp4f39.
- 0.00021617 prot_Q9EP75 + pmet_MA-R06478 → 13-carboxy-alpha-tocopherol + 3 H2O + 2 NADP+ in the cytosol. (No1), encoded by Cyp4f14.
- 0.00021617 prot_Q99N16 + pmet_MA-R06478 → 13-carboxy-alpha-tocopherol + 3 H2O + 2 NADP+ in the cytosol. (No2), encoded by Cyp4f18.
- 0.00010808 prot_Q99N16 + pmet_MA-R06476 → 13-hydroxy-alpha-tocopherol + H2O + NADP+ in the cytosol. (No2), encoded by Cyp4f18.
- alpha-tocopherol + H+ + NADPH + O2 → pmet_MA-R06477 in the endoplasmic reticulum. (arm), encoded by Cyp4f14 or Cyp4f18 or Cyp4f39.
- 0.00010808 prot_Q9EP75 [cytosol] + pmet_MA-R06477 [endoplasmic reticulum] → 13-hydroxy-alpha-tocopherol [endoplasmic reticulum] + H2O [endoplasmic reticulum] + NADP+ [endoplasmic reticulum]. (No1), encoded by Cyp4f14.
- 13-hydroxy-alpha-tocopherol + H+ + 2 NADPH + 2 O2 → pmet_MA-R06479 in the endoplasmic reticulum. (arm), encoded by Cyp4f14 or Cyp4f18 or Cyp4f39.
- 0.00021617 prot_Q9EP75 [cytosol] + pmet_MA-R06479 [endoplasmic reticulum] → 13-carboxy-alpha-tocopherol [endoplasmic reticulum] + 3 H2O [endoplasmic reticulum] + 2 NADP+ [endoplasmic reticulum]. (No1), encoded by Cyp4f14.
- 0.00021617 prot_Q99N16 [cytosol] + pmet_MA-R06479 [endoplasmic reticulum] → 13-carboxy-alpha-tocopherol [endoplasmic reticulum] + 3 H2O [endoplasmic reticulum] + 2 NADP+ [endoplasmic reticulum]. (No2), encoded by Cyp4f18.
- 0.00010808 prot_Q99N16 [cytosol] + pmet_MA-R06477 [endoplasmic reticulum] → 13-hydroxy-alpha-tocopherol [endoplasmic reticulum] + H2O [endoplasmic reticulum] + NADP+ [endoplasmic reticulum]. (No2), encoded by Cyp4f18.
- alpha-tocotrienol + monodehydroascorbate → alpha-tocotrienoxyl radical + ascorbate in the cytosol. MA-R06423, no gene assigned.
- alpha-tocotrienoxyl radical + ascorbate → alpha-tocotrienol + monodehydroascorbate in the cytosol. (reversible), no gene assigned.
- alpha-tocotrienol + H+ + NADPH + O2 → pmet_MA-R06426 in the cytosol. (arm), encoded by Cyp4f14 or Cyp4f18 or Cyp4f39.
- 0.00010808 prot_Q9EP75 + pmet_MA-R06426 → 13-hydroxy-alpha-tocotrienol + H2O + NADP+ in the cytosol. (No1), encoded by Cyp4f14.
- 13-hydroxy-alpha-tocotrienol + H+ + 2 NADPH + 2 O2 → pmet_MA-R06428 in the cytosol. (arm), encoded by Cyp4f14 or Cyp4f18 or Cyp4f39.
- 0.00021617 prot_Q9EP75 + pmet_MA-R06428 → 13-carboxy-alpha-tocotrienol + 3 H2O + 2 NADP+ in the cytosol. (No1), encoded by Cyp4f14.
- 0.00021617 prot_Q99N16 + pmet_MA-R06428 → 13-carboxy-alpha-tocotrienol + 3 H2O + 2 NADP+ in the cytosol. (No2), encoded by Cyp4f18.
- 0.00010808 prot_Q99N16 + pmet_MA-R06426 → 13-hydroxy-alpha-tocotrienol + H2O + NADP+ in the cytosol. (No2), encoded by Cyp4f18.
- alpha-tocopheryl hydroquinone [cytosol] + ubiquinone [mitochondria] → alpha-tocopheryl quinone [cytosol] + ubiquinol [mitochondria]. MA-R06500, no gene assigned.
- alpha-tocopheryl quinone [cytosol] + ubiquinol [mitochondria] → alpha-tocopheryl hydroquinone [cytosol] + ubiquinone [mitochondria]. (reversible), no gene assigned.
- alpha-tocopheryl hydroquinone + ubiquinone → alpha-tocopheryl quinone + ubiquinol in the cytosol. RE2327C (EC 1.14.99.10), no gene assigned.
- alpha-tocopheryl quinone → 8alpha-hydroxytocopherone in the cytosol. (reversible), no gene assigned.
- 8alpha-hydroxytocopherone → alpha-tocopheryl quinone in the cytosol. MA-R06501, no gene assigned.
- alpha-tocopheryl quinone + ubiquinol → alpha-tocopheryl hydroquinone + ubiquinone in the cytosol. RE2327C (reversible) (EC 1.14.99.10), no gene assigned.
- H2O + 7,8-Epoxy-8Alpha-Hydroperoxytocopherone → H2O2 + 5,6-Epoxy-Alpha-Tocopheryl Quinone in the cytosol. RE2375C (EC 1.14.14.1), no gene assigned.
- H2O2 + 5,6-Epoxy-Alpha-Tocopheryl Quinone → H2O + 7,8-Epoxy-8Alpha-Hydroperoxytocopherone in the cytosol. RE2375C (reversible) (EC 1.14.14.1), no gene assigned.
- H2O + 4Alpha,5-Epoxy-8Alpha-Hydroperoxytocopherone → H2O2 + 2,3-Epoxy-Alpha-Tocopheryl Quinone in the cytosol. RE2377C, no gene assigned.
- H2O2 + 2,3-Epoxy-Alpha-Tocopheryl Quinone → H2O + 4Alpha,5-Epoxy-8Alpha-Hydroperoxytocopherone in the cytosol. RE2377C (reversible), no gene assigned.
- gamma-carboxyethyl-hydroxychroman + UDP-glucuronate → pmet_MA-R06490 in the cytosol. (arm), encoded by Ugt1a1 or Ugt1a2 or Ugt1a5 or Ugt1a6b or Ugt1a7c or Ugt1a9 or Ugt2a1 or Ugt2a3 or Ugt2b1 or Ugt3a1 or Ugt3a2.
- 0.0034722 prot_Q63886 + pmet_MA-R06490 → gamma-CEHC-glucuronide + UDP in the cytosol. (No1), encoded by Ugt1a1.
- gamma-CEHC-glucuronide + H2O → pmet_MA-R06492 in the cytosol. (arm), encoded by Gusb or Kl.
- 1.3889e-06 prot_P12265 + pmet_MA-R06492 → gamma-carboxyethyl-hydroxychroman + glucuronate + H+ in the cytosol. (No1), encoded by Gusb.
- gamma-carboxyethyl-hydroxychroman + glucuronate + H+ → pmet_MA-R06492_REV in the cytosol. (reversible) (arm), encoded by Gusb or Kl.
- 1.3889e-06 prot_P12265 + pmet_MA-R06492_REV → gamma-CEHC-glucuronide + H2O in the cytosol. (reversible) (No1), encoded by Gusb.
- 1.3889e-06 prot_O35082 + pmet_MA-R06492_REV → gamma-CEHC-glucuronide + H2O in the cytosol. (reversible) (No2), encoded by Kl.
- 1.3889e-06 prot_O35082 + pmet_MA-R06492 → gamma-carboxyethyl-hydroxychroman + glucuronate + H+ in the cytosol. (No2), encoded by Kl.
- 0.0034722 prot_P70691 + pmet_MA-R06490 → gamma-CEHC-glucuronide + UDP in the cytosol. (No2), encoded by Ugt1a2.
- 0.0034722 prot_Q6ZQM8 + pmet_MA-R06490 → gamma-CEHC-glucuronide + UDP in the cytosol. (No3), no gene assigned.
- 0.0034722 prot_Q62452 + pmet_MA-R06490 → gamma-CEHC-glucuronide + UDP in the cytosol. (No4), encoded by Ugt1a7c.
- 0.0034722 prot_Q80X89 + pmet_MA-R06490 → gamma-CEHC-glucuronide + UDP in the cytosol. (No5), encoded by Ugt1a9.
- 0.0034722 prot_Q8BWQ1 + pmet_MA-R06490 → gamma-CEHC-glucuronide + UDP in the cytosol. (No6), encoded by Ugt2a1.
- 0.0034722 prot_Q3UP75 + pmet_MA-R06490 → gamma-CEHC-glucuronide + UDP in the cytosol. (No7), encoded by Ugt2a3.
- 0.0034722 prot_Q8JZZ0 + pmet_MA-R06490 → gamma-CEHC-glucuronide + UDP in the cytosol. (No8), no gene assigned.
- 3-carboxy-alpha-chromanol + UDP-glucuronate → pmet_MA-R06495 in the cytosol. (arm), encoded by Ugt1a1 or Ugt1a2 or Ugt1a5 or Ugt1a6b or Ugt1a7c or Ugt1a9 or Ugt2a1 or Ugt2a3 or Ugt2b1 or Ugt3a1 or Ugt3a2.
- 0.0034722 prot_Q63886 + pmet_MA-R06495 → alpha-CEHC-glucuronide + UDP in the cytosol. (No1), encoded by Ugt1a1.
- alpha-CEHC-glucuronide + H2O → pmet_MA-R06496 in the cytosol. (arm), encoded by Gusb or Kl.
- 1.3889e-06 prot_P12265 + pmet_MA-R06496 → 3-carboxy-alpha-chromanol + glucuronate + H+ in the cytosol. (No1), encoded by Gusb.
- 1.3889e-06 prot_O35082 + pmet_MA-R06496 → 3-carboxy-alpha-chromanol + glucuronate + H+ in the cytosol. (No2), encoded by Kl.
- 0.0034722 prot_P70691 + pmet_MA-R06495 → alpha-CEHC-glucuronide + UDP in the cytosol. (No2), encoded by Ugt1a2.
- 0.0034722 prot_Q6ZQM8 + pmet_MA-R06495 → alpha-CEHC-glucuronide + UDP in the cytosol. (No3), no gene assigned.
- 0.0034722 prot_Q62452 + pmet_MA-R06495 → alpha-CEHC-glucuronide + UDP in the cytosol. (No4), encoded by Ugt1a7c.
- 0.0034722 prot_Q80X89 + pmet_MA-R06495 → alpha-CEHC-glucuronide + UDP in the cytosol. (No5), encoded by Ugt1a9.
- 0.0034722 prot_Q8BWQ1 + pmet_MA-R06495 → alpha-CEHC-glucuronide + UDP in the cytosol. (No6), encoded by Ugt2a1.
- 0.0034722 prot_Q3UP75 + pmet_MA-R06495 → alpha-CEHC-glucuronide + UDP in the cytosol. (No7), encoded by Ugt2a3.
- 0.0034722 prot_Q8JZZ0 + pmet_MA-R06495 → alpha-CEHC-glucuronide + UDP in the cytosol. (No8), no gene assigned.